AGORA2 Ruminococcaceae nov ERR1203965: Fatty acid oxidation
Organism: Ruminococcaceae nov ERR1203965
8 reactions and 4 genes.

1. acetyl-CoA C-acyltransferase (butanoyl-CoA) (r), EC 2.3.1.16
   Acetyl-CoA + Butanoyl-CoA <=> 3-Oxohexanoyl-CoA + CoA  (cytosol)
   Genes: ERR1203965.contigs.RAST.CDS.627 or ERR1203965.contigs.RAST.CDS.627

2. acetyl-CoA C-acyltransferase (hexanoyl-CoA) (r), EC 2.3.1.16
   Acetyl-CoA + Hexanoyl-CoA (n-C6:0CoA) <=> 3-Oxooctanoyl-CoA + CoA  (cytosol)
   Genes: ERR1203965.contigs.RAST.CDS.627

3. acetyl-CoA C-acyltransferase (octanoyl-CoA) (r), EC 2.3.1.16
   Acetyl-CoA + Octanoyl-CoA (n-C8:0CoA) <=> 3-Oxodecanoyl-CoA + CoA  (cytosol)
   Genes: ERR1203965.contigs.RAST.CDS.627

4. acetyl-CoA C-acyltransferase (decanoyl-CoA) (r), EC 2.3.1.16
   Acetyl-CoA + Decanoyl-CoA (n-C10:0CoA) <=> 3-Oxododecanoyl-CoA + CoA  (cytosol)
   Genes: ERR1203965.contigs.RAST.CDS.627

5. acetyl-CoA C-acyltransferase (dodecanoyl-CoA) (r), EC 2.3.1.16
   Acetyl-CoA + Dodecanoyl-CoA (n-C12:0CoA) <=> 3-Oxotetradecanoyl-CoA + CoA  (cytosol)
   Genes: ERR1203965.contigs.RAST.CDS.627

6. acetyl-CoA C-acyltransferase (tetradecanoyl-CoA) (r), EC 2.3.1.16
   Acetyl-CoA + Tetradecanoyl-CoA (n-C14:0CoA) <=> 3-oxopalmitoyl-CoA(4-) + CoA  (cytosol)
   Genes: ERR1203965.contigs.RAST.CDS.627

7. Acetyl Coenzyme A Acp Transacylase, EC 2.3.1.38
   acyl carrier protein + Acetyl-CoA <=> Acetyl-ACP + CoA  (cytosol)
   Genes: ERR1203965.contigs.RAST.CDS.1747 and ERR1203965.contigs.RAST.CDS.1742

8. Malonyl Coenzyme A-Acp Transacylase, EC 2.3.1.85
   acyl carrier protein + Malonyl-CoA <=> CoA + Malonyl-[acyl-carrier protein]  (cytosol)
   Genes: ERR1203965.contigs.RAST.CDS.1745